One subsystem of AGORA2 Staphylococcus aureus subsp aureus CGS03, a genome-scale metabolic model of Staphylococcus aureus subsp aureus CGS03, version 2.01: 14 reactions and 13 genes.

reaction | equation | compartment | EC | gene rule | PMID
3,4-Dihydroxy-2-butanone-4-phosphate synthase | D-ribulose 5-phosphate(2-) => 3,4-dihydroxy-2-butanone 4-phosphate + Formate + H+ | cytosol | 4.1.99.12 | 543540.3.548_6.peg | -
riboflavin synthase | 4-(1-D-Ribitylamino)-5-aminouracil + 3,4-dihydroxy-2-butanone 4-phosphate => 6,7-Dimethyl-8-(1-D-ribityl)lumazine + 2 H2O + phosphate | cytosol | 2.5.1.9 | 543540.3.549_8.peg | -
riboflavin synthase | 2 6,7-Dimethyl-8-(1-D-ribityl)lumazine => 4-(1-D-Ribitylamino)-5-aminouracil + Riboflavin | cytosol | 2.5.1.9 | 543540.3.547_10.peg | -
Riboflavin Kinase | ATP + Riboflavin => ADP + FMN + H+ | cytosol | 2.7.1.26 | 543540.3.112_17_19.peg | -
FMN Adenylyltransferase | ATP + FMN + H+ => FAD + Diphosphate | cytosol | 2.7.7.2 | 543540.3.112_17_19.peg | -
FMN reductase | FMN + H+ + NADH => Reduced FMN + NAD+ | cytosol | 1.5.1.29 | CGSSA03_RS21370 | -
diaminohydroxyphosphoribosylaminopryrimidine deaminase (25drapp) | 2,5-Diamino-6-(ribosylamino)-4-(3H)-pyrimidinone 5-phosphate + H2O + H+ => 5-Amino-6-(5-phosphoribosylamino)uracil + Ammonium | cytosol | 3.5.4.26 | 543540.3.546_2_5.peg | -
5-amino-6-(5-phosphoribosylamino)uracil reductase | 5-Amino-6-(5-phosphoribosylamino)uracil + H+ + NADPH => 5-Amino-6-(5-phosphoribitylamino)uracil + NADP+ | cytosol | 1.1.1.193 | 543540.3.546_2_5.peg | -
pyrimidine phosphatase | 5-Amino-6-(5-phosphoribitylamino)uracil + H2O => 4-(1-D-Ribitylamino)-5-aminouracil + phosphate | cytosol | 3.1.3.- | 543540.3.813.peg | -
Ferroxidase | 4 Fe2+ + 4 H+ + O2 => 4 Fe3+ + 2 H2O | cytosol | 1.16.3.1 | CGSSA03_RS28520 | -
GTP cyclohydrolase II | GTP + 3 H2O => 2,5-Diamino-6-hydroxy-4-(5-phosphoribosylamino)-pyrimidine + Formate + 2 H+ + Diphosphate | cytosol | 3.5.4.25 | 543540.3.548_6.peg | -
diaminohydroxyphosphoribosylaminopyrimidine deaminase | 2,5-Diamino-6-hydroxy-4-(5-phosphoribosylamino)-pyrimidine + H2O + H+ => 5-Amino-6-(5-phosphoribosylamino)uracil + Ammonium | cytosol | 3.5.4.26 | CGSSA03_RS18790 and CGSSA03_RS18790 | -
GTP diphosphokinase | ATP + GTP => AMP + Guanosine 3-diphosphate 5-triphosphate + H+ | cytosol | 2.7.6.5 | CGSSA03_RS22665 or (CGSSA03_RS17830 or CGSSA03_RS20005) | -
5-Nucleotidase (dTMP) | H2O + NMN => phosphate + N-Ribosylnicotinamide | cytosol | 3.1.3.35, 3.1.3.5, 3.1.3.89 | CGSSA03_RS24145 | -

Subsystem: Vitamin B2 metabolism